Phenylalanine metabolism in Roseobacter litoralis
Subsystem of Roseobacter-litoralis-strain-B14 (27410/27410-2020-group-project-group11_-roseobacter), a genome-scale metabolic model of Roseobacter litoralis. It holds 3 reactions and 7 genes.
The model file names no subsystems; reactions are grouped by the subsystem or pathway that their identifiers have in BiGG, VMH, KEGG or MetaCyc, so a group may be only a fragment of its pathway.

- H2 + O2 + Phenylacetyl-CoA -> 1,2-Dihydroxy-1,2-dihydrophenylacetyl-CoA in the cytosol. Phenylacetyl-CoA oxygenase/reductase, encoded by WP_187432312.1 or (WP_187428377.1 and WP_187428378.1 and WP_187428379.1) or (WP_187428377.1 and WP_187428378.1 and WP_187428379.1 and WP_187428380.1) or (WP_187428376.1 and WP_187428377.1 and WP_187428378.1 and WP_187428379.1 and WP_187428380.1).
- H+ + L-Phenylalanine -> CO2 + Phenethylamine in the cytosol. L-Phenylalanine carboxy-lyase (EC 4.1.1.53), encoded by WP_187429559.1.
- H2O + O2 + Phenethylamine -> Hydrogen peroxide + Ammonium + Phenylacetaldehyde in the cytosol. Phenethylamine oxidase (EC 1.4.3.6), no gene assigned.

Genes: WP_187432312.1, WP_187428377.1, WP_187428378.1, WP_187428379.1, WP_187428380.1, WP_187428376.1, WP_187429559.1